One subsystem of iFF708 (Sophlechim/Modelagem-in-silico-de-plataformas-microbianas-em-escala-gen-mica), a genome-scale metabolic model of Saccharomyces cerevisiae S288C: 35 reactions and 24 genes.

1. Aspartate carbamoyltransferase, EC 2.1.3.2
   L-aspartate_C4H7NO4 + carbamoyl phosphate_CH4NO5P => phosphate_H3O4P + N-carbamoyl-L-aspartate_C5H8N2O5  (cytosol)
   Genes: URA2

2. Dihydroorotase, EC 3.5.2.3
   N-carbamoyl-L-aspartate_C5H8N2O5 <=> (S)-dihydroorotate_C5H6N2O4  (cytosol)
   Genes: URA4

3. Dihydroorotate dehydrogenase, EC 1.3.3.1
   (S)-dihydroorotate_C5H6N2O4 [cytosol] + ubiquinone-9_C54H82O4 [mitochondrion] <=> orotate_C5H4N2O4 [cytosol] + ubiquinols_C14H20O4 [mitochondrion]
   Genes: URA1

4. Orotate phosphoribosyltransferase 1, EC 2.4.2.10
   5-phospho-alpha-D-ribose 1-diphosphate_C5H13O14P3 + orotate_C5H4N2O4 <=> diphosphate_H4O7P2 + orotidine 5'-phosphate_C10H13N2O11P  (cytosol)
   Genes: URA5

5. Orotidine 5'-phosphate decarboxylase, EC 4.1.1.23
   orotidine 5'-phosphate_C10H13N2O11P => UMP_C9H13N2O9P + CO2_CO2  (cytosol)
   Genes: URA3

6. Uridylate kinase, EC 2.7.4.-
   UMP_C9H13N2O9P + ATP_C10H16N5O13P3 <=> UDP_C9H14N2O12P2 + ADP_C10H15N5O10P2  (cytosol)
   Genes: URA6

7. Thymidylate kinase, EC 2.7.4.9
   dTMP_C10H15N2O8P + ATP_C10H16N5O13P3 <=> dTDP_C10H16N2O11P2 + ADP_C10H15N5O10P2  (cytosol)
   Genes: CDC8

8. Cytidylate kinase, EC 2.7.4.14
   ATP_C10H16N5O13P3 + dCMP_C9H14N3O7P <=> ADP_C10H15N5O10P2 + dCDP_C9H15N3O10P2  (cytosol)

9. Cytidylate kinase, EC 2.7.4.14
   ATP_C10H16N5O13P3 + CMP_C9H14N3O8P <=> CDP_C9H15N3O11P2 + ADP_C10H15N5O10P2  (cytosol)

10. Orotate phosphoribosyltransferase 2, EC 2.4.2.10
   5-phospho-alpha-D-ribose 1-diphosphate_C5H13O14P3 + orotate_C5H4N2O4 <=> diphosphate_H4O7P2 + orotidine 5'-phosphate_C10H13N2O11P  (cytosol)
   Genes: URA10

11. Dihydroorotate dehydrogenase, EC 1.3.3.1
   (S)-dihydroorotate_C5H6N2O4 + oxygen <=> hydrogen peroxide_H2O2 + orotate_C5H4N2O4  (cytosol)
   Genes: URA1

12. Purine nucleoside phosphorylase, EC 2.4.2.1
   deoxyuridine_C9H12N2O5 + phosphate_H3O4P <=> uracil_C4H4N2O2 + 2-deoxyribose 1-phosphate_C5H11O7P  (cytosol)
   Genes: PNP1

13. Purine nucleoside phosphorylase, EC 2.4.2.1
   phosphate_H3O4P + thymidine_C10H14N2O5 <=> thymine_C5H6N2O2 + 2-deoxyribose 1-phosphate_C5H11O7P  (cytosol)
   Genes: PNP1

14. tRNA pseudouridine synthase 3, EC 5.4.99.-
   uracil_C4H4N2O2 + D-ribose 5-phosphate_C5H11O8P <=> pseudouridine 5'-phosphate_C9H13N2O9P  (cytosol)
   Genes: DEG1

15. tRNA pseudouridine synthase 2, EC 5.4.99.-
   uracil_C4H4N2O2 + D-ribose 5-phosphate_C5H11O8P <=> pseudouridine 5'-phosphate_C9H13N2O9P  (cytosol)
   Genes: PUS2

16. tRNA pseudouridine synthase 1, EC 5.4.99.-
   uracil_C4H4N2O2 + D-ribose 5-phosphate_C5H11O8P <=> pseudouridine 5'-phosphate_C9H13N2O9P  (cytosol)
   Genes: PUS1

17. tRNA pseudouridine synthase 4, EC 5.4.99.-
   uracil_C4H4N2O2 + D-ribose 5-phosphate_C5H11O8P <=> pseudouridine 5'-phosphate_C9H13N2O9P  (cytosol)
   Genes: PUS4

18. Uracil phosphoribosyltransferase, EC 2.4.2.9
   5-phospho-alpha-D-ribose 1-diphosphate_C5H13O14P3 + uracil_C4H4N2O2 => diphosphate_H4O7P2 + UMP_C9H13N2O9P  (cytosol)
   Genes: FUR1

19. Uridine kinase, EC 2.7.1.48
   GTP_C10H16N5O14P3 + cytidine_C9H13N3O5 => GDP_C10H15N5O11P2 + CMP_C9H14N3O8P  (cytosol)
   Genes: URK1

20. Thioredoxin reductase 2, mitochondrial, EC 1.8.1.9
   thioredoxin disulfide_C6H7NO2S2R2 + NADPH_C21H30N7O17P3 => thioredoxin dithiol_C6H9NO2S2R2 + NADP(+)_C21H28N7O17P3  (mitochondrion)
   Genes: TRR2

21. Thioredoxin reductase 1, EC 1.8.1.9
   NADPH_C21H30N7O17P3 + thioredoxin disulfide_C6H7NO2S2R2 => NADP(+)_C21H28N7O17P3 + thioredoxin dithiol_C6H9NO2S2R2  (cytosol)
   Genes: TRR1

22. CTP synthase 1, EC 6.3.4.2
   ATP_C10H16N5O13P3 + L-glutamine_C5H10N2O3 + UTP_C9H15N2O15P3 => CTP_C9H16N3O14P3 + L-glutamate_C5H9NO4 + phosphate_H3O4P + ADP_C10H15N5O10P2  (cytosol)
   Genes: URA7

23. Cytidine deaminase, EC 3.5.4.5
   deoxycytidine_C9H13N3O4 => deoxyuridine_C9H12N2O5 + NH3_H3N  (cytosol)
   Genes: CDD1

24. Thymidine (deoxyuridine) kinase, EC 2.7.1.21
   deoxyuridine_C9H12N2O5 + ATP_C10H16N5O13P3 => ADP_C10H15N5O10P2 + dUMP_C9H13N2O8P  (cytosol)

25. Thymidylate synthase, EC 2.1.1.45
   5,10-methylenetetrahydrofolate_C20H23N7O6 + dUMP_C9H13N2O8P => dTMP_C10H15N2O8P + dihydrofolate_C19H21N7O6  (cytosol)
   Genes: CDC21

26. Deoxycytidylate deaminase, EC 3.5.4.12
   dCMP_C9H14N3O7P <=> NH3_H3N + dUMP_C9H13N2O8P  (cytosol)
   Genes: DCD1

27. CTP synthase 1, EC 6.3.4.2
   NH3_H3N + ATP_C10H16N5O13P3 + UTP_C9H15N2O15P3 => CTP_C9H16N3O14P3 + phosphate_H3O4P + ADP_C10H15N5O10P2  (cytosol)
   Genes: URA7

28. CTP synthase 2, EC 6.3.4.2
   NH3_H3N + ATP_C10H16N5O13P3 + UTP_C9H15N2O15P3 => CTP_C9H16N3O14P3 + phosphate_H3O4P + ADP_C10H15N5O10P2  (cytosol)
   Genes: URA8

29. Cytidine deaminase, EC 3.5.4.5
   cytidine_C9H13N3O5 => uridine_C9H12N2O6 + NH3_H3N  (cytosol)
   Genes: CDD1

30. Uridine kinase, EC 2.7.1.48
   GTP_C10H16N5O14P3 + uridine_C9H12N2O6 => GDP_C10H15N5O11P2 + UMP_C9H13N2O9P  (cytosol)
   Genes: URK1

31. Uridine kinase, EC 2.7.1.48
   uridine_C9H12N2O6 + ATP_C10H16N5O13P3 => UMP_C9H13N2O9P + ADP_C10H15N5O10P2  (cytosol)
   Genes: URK1

32. Cytosine deaminase, EC 3.5.4.1
   cytosine_C4H5N3O => uracil_C4H4N2O2 + NH3_H3N  (cytosol)
   Genes: FCY1

33. Deoxyuridine 5'-triphosphate nucleotidohydrolase, EC 3.6.1.23
   dUTP_C9H15N2O14P3 => diphosphate_H4O7P2 + dUMP_C9H13N2O8P  (cytosol)
   Genes: DUT1

34. Thymidine (deoxyuridine) kinase, EC 2.7.1.21
   ATP_C10H16N5O13P3 + thymidine_C10H14N2O5 => dTMP_C10H15N2O8P + ADP_C10H15N5O10P2  (cytosol)

35. CTP synthase 2, EC 6.3.4.2
   ATP_C10H16N5O13P3 + L-glutamine_C5H10N2O3 + UTP_C9H15N2O15P3 => CTP_C9H16N3O14P3 + L-glutamate_C5H9NO4 + phosphate_H3O4P + ADP_C10H15N5O10P2  (cytosol)
   Genes: URA8

Genes: CDC21, URA1, CDC8, URA2, URK1, DEG1, TRR2, TRR1, URA5, URA3, PUS2, PUS1, PUS4, URA7, PNP1, URA4, CDD1, URA10, DCD1, FCY1, URA6, DUT1, URA8, FUR1

Subsystem: Pyrimidine metabolism